Cardiolipin Biosynthesis CL(a-13:0/a-15:0/22:0/a-25:0) (SMP0411668)

Organism: Mus musculus
Category: Metabolite Pathway / Metabolic

Summary
Cardiolipin (CL) is an important component of the inner mitochondrial membrane where it constitutes about 20% of the total lipid composition. It is essential for the optimal function of numerous enzymes that are involved in mitochondrial energy metabolism (Wikipedia). Cardiolipin biosynthesis occurs mainly in the mitochondria, but there also exists an alternative synthesis route for CDP-diacylglycerol that takes place in the endoplasmic reticulum. This second route may supplement this pathway. All membrane-localized enzymes are coloured dark green in the image. First, dihydroxyacetone phosphate (or glycerone phosphate) from glycolysis is used by the cytosolic enzyme glycerol-3-phosphate dehydrogenase [NAD(+)] to synthesize sn-glycerol 3-phosphate. Second, the mitochondrial outer membrane enzyme glycerol-3-phosphate acyltransferase esterifies an acyl-group to the sn-1 position of sn-glycerol 3-phosphate to form 1-acyl-sn-glycerol 3-phosphate (lysophosphatidic acid or LPA). Third, the enzyme 1-acyl-sn-glycerol-3-phosphate acyltransferase converts LPA into phosphatidic acid (PA or 1,2-diacyl-sn-glycerol 3-phosphate) by esterifying an acyl-group to the sn-2 position of the glycerol backbone. PA is then transferred to the inner mitochondrial membrane to continue cardiolipin synthesis. Fourth, magnesium-dependent phosphatidate cytidylyltransferase catalyzes the conversion of PA into CDP-diacylglycerol. Fifth, CDP-diacylglycerol--glycerol-3-phosphate 3-phosphatidyltransferase synthesizes phosphatidylglycerophosphate (PGP). Sixth, phosphatidylglycerophosphatase and protein-tyrosine phosphatase dephosphorylates PGP to form phosphatidylglycerol (PG). Last, cardiolipin synthase catalyzes the synthesis of cardiolipin by transferring a phosphatidyl group from a second CDP-diacylglycerol to PG. It requires a divalent metal cation cofactor.

References
PMID 3027100, PMID 3755721, PMID 3015943, PMID 1721057, PMID 16682971, PMID 16141072